One subsystem of organ_specific_metabolic_network_Adipose_Aggregate_feeding (cfoguet/cobrafunctions), a genome-scale metabolic model of an organism or community that the file does not name: 627 reactions and 359 genes (part 3 of 6).
The model file names no subsystems; reactions are grouped by the subsystem or pathway that their identifiers have in BiGG, VMH, KEGG or MetaCyc, so a group may be only a fragment of its pathway.

reaction | equation | compartment | EC | gene rule | PMID
(continued) 10476 or 9551 or 515 or 522 or 521) or (10632 or 4905 or 10476 or 515 or 9551 or 518 or 522 or 521) or (10632 or 517 or 4905 or 10476 or 515 or 522 or 9551 or 521) or (518 or 4905 or 515 or 10476 or 521 or 10632 or 9551 or 522) or (10632 or 4905 or 516 or 10476 or 515 or 9551 or 522 or 521) or (10632 or 4905 or 516 or 10476 or 9551 or 515 or 522 or 521) or (10632 or 4905 or 516 or 515 or 9551 or 10476 or 522 or 521) or (10632 or 4905 or 10476 or 515 or 517 or 522 or 9551 or 521) or (4905 or 515 or 522 or 10476 or 521 or 10632 or 517 or 9551) or (518 or 10632 or 4905 or 10476 or 9551 or 522 or 521 or 515) or (518 or 10632 or 4905 or 10476 or 515 or 9551 or 522 or 521) or (10632 or 4905 or 10476 or 522 or 515 or 9551 or 521 or 518) or (517 or 4905 or 522 or 515 or 10476 or 521 or 10632 or 9551) or (4905 or 9551 or 10476 or 516 or 521 or 515 or 10632 or 522) or (10632 or 4905 or 516 or 9551 or 522 or 515 or 10476 or 521) or (4905 or 522 or 515 or 10476 or 521 or 10632 or 517 or 9551) or (10632 or 4905 or 516 or 10476 or 9551 or 522 or 521 or 515) or (10632 or 4905 or 10476 or 522 or 515 or 9551 or 516 or 521) or (10632 or 4905 or 516 or 10476 or 9551 or 515 or 522 or 521) or (518 or 10632 or 4905 or 10476 or 9551 or 522 or 521 or 515) or (518 or 10632 or 4905 or 10476 or 515 or 9551 or 522 or 521) or (10632 or 4905 or 10476 or 522 or 9551 or 518 or 521 or 515) or (4905 or 515 or 10476 or 521 or 518 or 10632 or 9551 or 522) or (10632 or 4905 or 10476 or 9551 or 517 or 522 or 521 or 515) or (10632 or 4905 or 516 or 10476 or 9551 or 515 or 522 or 521) or (10632 or 4905 or 516 or 515 or 10476 or 9551 or 522 or 521) or (10632 or 4905 or 10476 or 9551 or 522 or 521 or 518 or 515) or (518 or 10632 or 4905 or 10476 or 9551 or 522 or 521 or 515) or (517 or 4905 or 9551 or 515 or 10476 or 521 or 10632 or 522) or (4905 or 10476 or 521 or 515 or 10632 or 517 or 522 or 9551) or (10632 or 4905 or 10476 or 9551 or 522 or 516 or 521 or 515) or (10632 or 4905 or 516 or 10476 or 9551 or 522 or 521 or 515) or (10632 or 4905 or 10476 or 9551 or 522 or 521 or 518 or 515) or (10632 or 4905 or 10476 or 517 or 515 or 9551 or 522 or 521) or (518 or 4905 or 515 or 522 or 10476 or 521 or 10632 or 9551) or (10632 or 4905 or 516 or 10476 or 9551 or 522 or 521 or 515) or (518 or 4905 or 515 or 10476 or 522 or 521 or 10632 or 9551) or (517 or 4905 or 10476 or 521 or 515 or 10632 or 522 or 9551) or (10632 or 4905 or 10476 or 9551 or 515 or 522 or 521 or 518) or (10632 or 4905 or 10476 or 9551 or 517 or 522 or 521 or 515) or (10632 or 517 or 4905 or 10476 or 9551 or 522 or 521 or 515) or (10632 or 4905 or 10476 or 9551 or 515 or 522 or 516 or 521) or (4905 or 515 or 10476 or 522 or 521 or 10632 or 9551 or 518) or (10632 or 4905 or 10476 or 515 or 9551 or 522 or 521 or 518) or (517 or 4905 or 522 or 10476 or 521 or 515 or 10632 or 9551) or (4905 or 515 or 10476 or 521 or 518 or 10632 or 522 or 9551) or (10632 or 517 or 4905 or 10476 or 515 or 9551 or 522 or 521) or (10632 or 517 or 4905 or 10476 or 9551 or 515 or 522 or 521) or (10632 or 4905 or 10476 or 522 or 9551 or 516 or 521 or 515) or (10632 or 4905 or 516 or 10476 or 9551 or 522 or 521 or 515) or (10632 or 4905 or 516 or 9551 or 515 or 10476 or 522 or 521) or (4905 or 515 or 10476 or 521 or 10632 or 522 or 518 or 9551) or (10632 or 4905 or 516 or 10476 or 9551 or 515 or 522 or 521) or (4905 or 10476 or 521 or 515 or 10632 or 517 or 522 or 9551) or (518 or 10632 or 4905 or 10476 or 522 or 515 or 9551 or 521) or (10632 or 4905 or 516 or 515 or 9551 or 10476 or 522 or 521) or (4905 or 515 or 10476 or 522 or 521 or 518 or 10632 or 9551) or (4905 or 522 or 515 or 10476 or 516 or 521 or 10632 or 9551) or (10632 or 4905 or 10476 or 9551 or 515 or 522 or 517 or 521) or (10632 or 4905 or 10476 or 522 or 9551 or 515 or 518 or 521) or (10632 or 4905 or 10476 or 9551 or 515 or 522 or 518 or 521) or (4905 or 10476 or 522 or 521 or 515 or 10632 or 9551 or 518) or (4905 or 9551 or 10476 or 521 or 515 or 10632 or 517 or 522) or (4905 or 9551 or 522 or 515 or 10476 or 521 or 10632 or 518) or (4905 or 515 or 10476 or 521 or 10632 or 517 or 522 or 9551) or (517 or 4905 or 9551 or 515 or 10476 or 521 or 10632 or 522) or (518 or 4905 or 515 or 522 or 10476 or 521 or 10632 or 9551) or (4905 or 515 or 10476 or 516 or 521 or 10632 or 9551 or 522) or (10632 or 4905 or 10476 or 515 or 522 or 9551 or 516 or 521) or (4905 or 515 or 10476 or 521 or 10632 or 517 or 9551 or 522) or (4905 or 9551 or 515 or 10476 or 516 or 521 or 10632 or 522) or (10632 or 4905 or 10476 or 9551 or 522 or 518 or 521 or 515) or (4905 or 10476 or 521 or 515 or 10632 or 517 or 9551 or 522) or (10632 or 4905 or 10476 or 515 or 522 or 9551 or 516 or 521) or (10632 or 4905 or 516 or 9551 or 515 or 10476 or 522 or 521) or (4905 or 9551 or 515 or 10476 or 521 or 10632 or 522 or 518) or (4905 or 515 or 10476 or 516 or 521 or 10632 or 9551 or 522) or (10632 or 4905 or 516 or 9551 or 522 or 10476 or 521 or 515) or (10632 or 4905 or 10476 or 515 or 517 or 9551 or 522 or 521) or (4905 or 515 or 10476 or 522 or 521 or 10632 or 9551 or 518) or (517 or 4905 or 522 or 10476 or 521 or 515 or 10632 or 9551) or (10632 or 4905 or 516 or 9551 or 515 or 10476 or 522 or 521) or (4905 or 515 or 10476 or 521 or 518 or 10632 or 9551 or 522) or (4905 or 515 or 10476 or 516 or 521 or 10632 or 522 or 9551) or (10632 or 4905 or 10476 or 9551 or 522 or 521 or 518 or 515) or (10632 or 4905 or 10476 or 517 or 9551 or 522 or 521 or 515) or (10632 or 4905 or 516 or 10476 or 9551 or 522 or 521 or 515) or (4905 or 515 or 10476 or 521 or 10632 or 517 or 9551 or 522) or (4905 or 9551 or 522 or 10476 or 521 or 518 or 515 or 10632) or (518 or 4905 or 522 or 515 or 10476 or 521 or 10632 or 9551) or (4905 or 515 or 10476 or 521 or 10632 or 522 or 518 or 9551) or (518 or 4905 or 10476 or 521 or 515 or 10632 or 522 or 9551) or (10632 or 4905 or 516 or 10476 or 9551 or 515 or 522 or 521) or (10632 or 517 or 4905 or 10476 or 515 or 9551 or 522 or 521) or (10632 or 517 or 4905 or 10476 or 9551 or 522 or 521 or 515) or (517 or 4905 or 515 or 10476 or 521 or 10632 or 522 or 9551) or (4905 or 9551 or 522 or 10476 or 516 or 521 or 515 or 10632) or (10632 or 4905 or 10476 or 9551 or 522 or 518 or 521 or 515) or (10632 or 517 or 4905 or 10476 or 9551 or 515 or 522 or 521) or (10632 or 517 or 4905 or 10476 or 515 or 522 or 9551 or 521) or (518 or 10632 or 4905 or 10476 or 515 or 9551 or 522 or 521) or (518 or 4905 or 9551 or 515 or 10476 or 521 or 10632 or 522) or (4905 or 515 or 10476 or 521 or 518 or 10632 or 522 or 9551) or (4905 or 522 or 10476 or 521 or 515 or 10632 or 518 or 9551) or (517 or 4905 or 10476 or 522 or 521 or 515 or 10632 or 9551) or (10632 or 4905 or 10476 or 9551 or 515 or 522 or 518 or 521) or (4905 or 9551 or 515 or 522 or 10476 or 521 or 10632 or 518) or (4905 or 10476 or 521 or 515 or 10632 or 522 or 518 or 9551) or (10632 or 4905 or 10476 or 9551 or 515 or 516 or 522 or 521) or (517 or 4905 or 9551 or 515 or 10476 or 521 or 10632 or 522) or (10632 or 4905 or 10476 or 515 or 9551 or 522 or 521 or 518) or (4905 or 9551 or 515 or 10476 or 521 or 10632 or 517 or 522) or (4905 or 515 or 10476 or 521 or 10632 or 518 or 9551 or 522) or (10632 or 4905 or 10476 or 9551 or 517 or 515 or 522 or 521) or (10632 or 4905 or 10476 or 522 or 9551 or 516 or 521 or 515) or (10632 or 4905 or 516 or 10476 or 522 or 9551 or 515 or 521) or (4905 or 9551 or 10476 or 522 or 521 or 518 or 515 or 10632) or (10632 or 4905 or 516 or 10476 or 9551 or 515 or 522 or 521) or (10632 or 4905 or 10476 or 9551 or 515 or 522 or 521 or 518) or (4905 or 10476 or 522 or 521 or 515 or 10632 or 517 or 9551) or (517 or 4905 or 9551 or 10476 or 521 or 515 or 10632 or 522) or (10632 or 4905 or 516 or 9551 or 515 or 10476 or 522 or 521) or (518 or 4905 or 515 or 10476 or 521 or 10632 or 522 or 9551) or (10632 or 4905 or 10476 or 515 or 9551 or 522 or 521 or 518) or (10632 or 4905 or 10476 or 9551 or 516 or 522 or 521 or 515) or (10632 or 517 or 4905 or 10476 or 9551 or 515 or 522 or 521) or (10632 or 4905 or 10476 or 9551 or 522 or 521 or 518 or 515) or (517 or 4905 or 515 or 10476 or 521 or 10632 or 9551 or 522) or (518 or 4905 or 515 or 10476 or 521 or 10632 or 9551 or 522) or (518 or 4905 or 9551 or 10476 or 521 or 515 or 10632 or 522) or (10632 or 4905 or 516 or 522 or 9551 or 515 or 10476 or 521) or (10632 or 4905 or 516 or 9551 or 10476 or 522 or 521 or 515) or (4905 or 9551 or 522 or 515 or 10476 or 521 or 518 or 10632) or (10632 or 4905 or 516 or 10476 or 515 or 522 or 9551 or 521) or (4905 or 522 or 515 or 10476 or 521 or 518 or 10632 or 9551) or (10632 or 4905 or 10476 or 517 or 515 or 522 or 9551 or 521) or (10632 or 4905 or 10476 or 9551 or 515 or 522 or 521 or 518) or (518 or 4905 or 9551 or 515 or 10476 or 522 or 521 or 10632) or (4905 or 9551 or 515 or 522 or 10476 or 521 or 518 or 10632) or (10632 or 4905 or 10476 or 9551 or 515 or 522 or 518 or 521) or (518 or 10632 or 4905 or 10476 or 522 or 9551 or 521 or 515) or (10632 or 4905 or 10476 or 515 or 522 or 9551 or 516 or 521) or (4905 or 9551 or 515 or 10476 or 521 or 10632 or 522 or 518) or (10632 or 4905 or 516 or 10476 or 515 or 522 or 9551 or 521) or (4905 or 515 or 10476 or 522 or 521 or 10632 or 517 or 9551) or (4905 or 10476 or 522 or 516 or 521 or 515 or 10632 or 9551) or (4905 or 10476 or 521 or 515 or 10632 or 517 or 9551 or 522) or (517 or 4905 or 515 or 10476 or 521 or 10632 or 9551 or 522) or (518 or 10632 or 4905 or 10476 or 9551 or 522 or 521 or 515) or (10632 or 4905 or 516 or 515 or 522 or 9551 or 10476 or 521) or (10632 or 4905 or 516 or 10476 or 9551 or 515 or 522 or 521) or (10632 or 4905 or 10476 or 515 or 522 or 9551 or 518 or 521) or (4905 or 515 or 10476 or 521 or 10632 or 517 or 522 or 9551) or (10632 or 4905 or 10476 or 9551 or 517 or 522 or 521 or 515) or (4905 or 9551 or 515 or 10476 or 521 or 518 or 10632 or 522) or (4905 or 9551 or 10476 or 521 or 518 or 515 or 10632 or 522) or (4905 or 9551 or 522 or 10476 or 521 or 515 or 10632 or 518) or (10632 or 4905 or 10476 or 515 or 522 or 9551 or 517 or 521) or (518 or 4905 or 10476 or 521 or 515 or 10632 or 9551 or 522) or (10632 or 517 or 4905 or 10476 or 9551 or 515 or 522 or 521) or (4905 or 515 or 10476 or 521 or 518 or 10632 or 9551 or 522) or (10632 or 4905 or 10476 or 9551 or 517 or 515 or 522 or 521) or (518 or 10632 or 4905 or 10476 or 515 or 522 or 9551 or 521) or (518 or 10632 or 4905 or 10476 or 522 or 9551 or 521 or 515) or (10632 or 4905 or 10476 or 515 or 9551 or 522 or 516 or 521) or (4905 or 515 or 10476 or 522 or 516 or 521 or 10632 or 9551) or (517 or 4905 or 10476 or 521 or 515 or 10632 or 9551 or 522) or (517 or 4905 or 9551 or 515 or 10476 or 521 or 10632 or 522) or (10632 or 4905 or 10476 or 515 or 9551 or 516 or 522 or 521) or (10632 or 4905 or 516 or 9551 or 515 or 522 or 10476 or 521) or (518 or 10632 or 4905 or 10476 or 522 or 9551 or 515 or 521) or (4905 or 515 or 10476 or 521 or 10632 or 517 or 9551 or 522) or (518 or 10632 or 4905 or 10476 or 515 or 522 or 9551 or 521) or (10632 or 4905 or 10476 or 9551 or 522 or 521 or 518 or 515) or (4905 or 515 or 522 or 10476 or 516 or 521 or 10632 or 9551) or (10632 or 4905 or 516 or 10476 or 9551 or 522 or 521 or 515) or (10632 or 4905 or 10476 or 9551 or 515 or 522 or 516 or 521) or (4905 or 9551 or 515 or 10476 or 516 or 521 or 10632 or 522) or (10632 or 517 or 4905 or 10476 or 515 or 9551 or 522 or 521)) or (539 or 267020 or 27109) | -
"NADH Dehydrogenase, Mitochondrial" | 5 Hydrogen Ion [mitochondrion] + NADH [mitochondrion] + Ubiquinone-1 [mitochondrion] => 4 Hydrogen Ion [compartment i] + NAD [mitochondrion] + QH2 [mitochondrion] | several | - | (4715 or 4720 or 4719 or 4700 or 55967 or 4709 or 4710 or 4726 or 4718 or 4696 or 4694 or 374291 or 4728 or 4712 or 4717 or 4705 or 4725 or 4716 or 4537 or 7991 or 4722 or 4541 or 4539 or 4707 or 4701 or 4723 or 4698 or 4538 or 4697 or 51079 or 4714 or 4704 or 126328 or 4711 or 4724 or 4713 or 4536 or 4695 or 4702 or 4708 or 4535 or 4731 or 4706 or 4729 or 4540) or (4715 or 4720 or 4719 or 55967 or 4700 or 4709 or 4710 or 4726 or 4696 or 4718 or 4694 or 374291 or 4728 or 7991 or 4717 or 4731 or 4705 or 4725 or 4716 or 4537 or 4722 or 4541 or 4712 or 4539 or 4707 or 4701 or 4698 or 4723 or 4538 or 4697 or 51079 or 4714 or 4704 or 126328 or 4711 or 4724 or 4536 or 4713 or 4695 or 4702 or 4708 or 4706 or 4535 or 4540 or 4729) or (4715 or 4720 or 4719 or 55967 or 4700 or 4709 or 4710 or 4726 or 4718 or 4696 or 374291 or 4694 or 4728 or 7991 or 4712 or 4717 or 4705 or 4725 or 4716 or 4537 or 4722 or 4541 or 4539 or 4707 or 4701 or 4698 or 4723 or 4538 or 4697 or 51079 or 4714 or 4704 or 4711 or 126328 or 4724 or 4536 or 4713 or 4695 or 4702 or 4708 or 4731 or 4706 or 4535 or 4540 or 4729) or (4715 or 4720 or 4719 or 4700 or 55967 or 4709 or 4710 or 4726 or 4718 or 4696 or 374291 or 4694 or 4728 or 4717 or 4705 or 4725 or 4537 or 4716 or 4722 or 7991 or 4541 or 4712 or 4539 or 4707 or 4701 or 4723 or 4698 or 4538 or 4697 or 51079 or 4714 or 4704 or 4711 or 126328 or 4724 or 4713 or 4536 or 4695 or 4702 or 4708 or 4706 or 4535 or 4731 or 4729 or 4540) or (4715 or 4720 or 4719 or 55967 or 4700 or 4709 or 4710 or 4726 or 4696 or 4718 or 4694 or 374291 or 4728 or 4717 or 4731 or 4705 or 4725 or 4716 or 4537 or 4722 or 7991 or 4541 or 4539 or 4712 or 4707 or 4701 or 4723 or 4698 or 4538 or 4697 or 51079 or 4714 or 4704 or 126328 or 4711 or 4724 or 4713 or 4536 or 4695 or 4702 or 4708 or 4706 or 4535 or 4540 or 4729) or (4715 or 4720 or 4719 or 55967 or 4700 or 4709 or 4710 or 4726 or 4696 or 4718 or 374291 or 4694 or 4728 or 4712 or 4717 or 4731 or 4705 or 4725 or 4537 or 4716 or 4722 or 7991 or 4541 or 4539 or 4707 or 4701 or 4723 or 4698 or 4538 or 4697 or 51079 or 4714 or 4704 or 126328 or 4711 or 4724 or 4713 or 4536 or 4695 or 4702 or 4708 or 4535 or 4706 or 4729 or 4540) or (4715 or 4720 or 4719 or 4700 or 55967 or 4709 or 4710 or 4726 or 4718 or 4696 or 4694 or 374291 or 4728 or 7991 or 4717 or 4705 or 4725 or 4537 or 4716 or 4722 or 4541 or 4712 or 4539 or 4707 or 4701 or 4723 or 4698 or 4538 or 4697 or 51079 or 4714 or 4704 or 4711 or 126328 or 4724 or 4713 or 4536 or 4695 or 4702 or 4708 or 4535 or 4731 or 4706 or 4540 or 4729) or (4715 or 4720 or 4719 or 4700 or 55967 or 4709 or 4710 or 4726 or 4718 or 4696 or 374291 or 4694 or 4728 or 7991 or 4712 or 4717 or 4731 or 4705 or 4725 or 4537 or 4716 or 4722 or 4541 or 4539 or 4707 or 4701 or 4698 or 4723 or 4538 or 4697 or 51079 or 4714 or 4704 or 4711 or 126328 or 4724 or 4713 or 4536 or 4695 or 4702 or 4708 or 4706 or 4535 or 4540 or 4729 or 54539) | -
Uncoupling Protein | Hydrogen Ion [compartment i] => Hydrogen Ion [mitochondrion] | several | - | 9016 or 7352 or 7352 or 7351 or 9016 or 7350 or 9481 | -
"Butyrate Mitochondrial Transport via Proton Symport, Reversible" | Butyric acid [cytosol] + Hydrogen Ion [cytosol] <=> Butyric acid [mitochondrion] + Hydrogen Ion [mitochondrion] | several | - | 6566 | -
Transport of Ubiquinol into Cytosol | QH2 [mitochondrion] <=> QH2 [cytosol] | several | - | - | -
Transport of Ubiquinol into Lymph | QH2 [cytosol] <=> QH2 [extracellular space] | several | - | - | -
"Proton Diffusion, Golgi Apparatus" | Hydrogen Ion [Golgi apparatus] <=> Hydrogen Ion [cytosol] | several | - | - | -
Kynurenine 3-Monooxygenase | L-Kynurenine [[] + Hydrogen Ion [cytosol] + NADPH [cytosol] + Oxygen [cytosol] => H2O [cytosol] + Hydroxykynurenine [[] + NADP [cytosol] | several | - | 8564 | -
3-Hydroxy-L-Kynurenine:2-Oxoglutarate Aminotransferase | Oxoglutaric acid [cytosol] + Hydroxykynurenine [[] => "4-(2-Amino-3-hydroxyphenyl)-2,4-dioxobutanoic acid" [cytosol] + L-Glutamic acid [cytosol] | several | - | 51166 or 883 or 51166 | -
Cysteine Transaminase | Oxoglutaric acid [cytosol] + L-Cysteine [cytosol] <=> L-Glutamic acid [cytosol] + 3-Mercaptopyruvic acid [[] | several | - | 2805 | -
3-Mercaptopyruvate:Cyanide Sulfurtransferase | Hydrogen Ion [cytosol] + 3-Mercaptopyruvic acid [[] + Sulfite [cytosol] => Thiosulfate [cytosol] + Pyruvic acid [[] | several | - | 4357 or 7263 | -
Pyruvate Mitochondrial Transport via Proton Symport | Hydrogen Ion [cytosol] + Pyruvic acid [[] => Hydrogen Ion [mitochondrion] + Pyruvic acid [[] | several | - | 6566 | -
Pyruvate Carboxylase | ATP [mitochondrion] + Hydrogen carbonate [mitochondrion] + Pyruvic acid [[] => ADP [mitochondrion] + Hydrogen Ion [mitochondrion] + Oxalacetic acid [mitochondrion] + Phosphate [mitochondrion] | several | - | 5091 or 5091 | -
"Transport of Malate via Oxal Acetate Antiport, Mitochondrial" | L-Malic acid [mitochondrion] + Oxalacetic acid [cytosol] <=> L-Malic acid [cytosol] + Oxalacetic acid [mitochondrion] | several | - | - | -
Alpha-Ketoglutarate/Malate Transporter | Oxoglutaric acid [mitochondrion] + L-Malic acid [cytosol] <=> Oxoglutaric acid [cytosol] + L-Malic acid [mitochondrion] | several | - | 8402 or 1468 | -
"Citrate Transport, Mitochondrial" | Citric acid [cytosol] + L-Malic acid [mitochondrion] <=> Citric acid [mitochondrion] + L-Malic acid [cytosol] | several | - | 6576 | -
"Citrate Transport, Mitochondrial" | Citric acid [cytosol] + Phosphoenolpyruvic acid [mitochondrion] <=> Citric acid [mitochondrion] + Phosphoenolpyruvic acid [cytosol] | several | - | 6576 | -
Mitochondrial Carrier (Mc) Tcdb:2.A.29.7.2 | cis-Aconitic acid [cytosol] + Citric acid [mitochondrion] <=> cis-Aconitic acid [mitochondrion] + Citric acid [cytosol] | several | - | 6576 | -
Mitochondrial Carrier (Mc) Tcdb:2.A.29.7.2 | cis-Aconitic acid [cytosol] + Isocitric acid [mitochondrion] <=> cis-Aconitic acid [mitochondrion] + Isocitric acid [cytosol] | several | - | 6576 | -
Mitochondrial Carrier (Mc) Tcdb:2.A.29.7.2 | Hydrogen Ion [cytosol] + Isocitric acid [cytosol] + Succinic acid [mitochondrion] => Hydrogen Ion [mitochondrion] + Isocitric acid [mitochondrion] + Succinic acid [cytosol] | several | - | 6576 | -
Succinate Transport via Sodium Symport | 2 Sodium [extracellular space] + Succinic acid [extracellular space] <=> 2 Sodium [cytosol] + Succinic acid [cytosol] | several | - | 9058 | -
Transport of Isocitrate | Isocitric acid [extracellular space] <=> Isocitric acid [cytosol] | several | - | - | -
Mitochondrial Carrier (Mc) Tcdb:2.A.29.7.2 | Citric acid [cytosol] + Hydrogen Ion [cytosol] + Succinic acid [mitochondrion] => Citric acid [mitochondrion] + Hydrogen Ion [mitochondrion] + Succinic acid [cytosol] | several | - | 6576 | -
GTP:Pyruvate O2-Phosphotransferase | Guanosine diphosphate [cytosol] + Hydrogen Ion [cytosol] + Phosphoenolpyruvic acid [cytosol] => Guanosine triphosphate [cytosol] + Pyruvic acid [[] | several | - | 5313 | -
Mitochondrial Carrier (Mc) Tcdb:2.A.29.21.1 | Guanosine diphosphate [mitochondrion] + Guanosine triphosphate [cytosol] <=> Guanosine diphosphate [cytosol] + Guanosine triphosphate [mitochondrion] | several | - | 293 | -
Transport of Guanosine-5'-Diphosphate | Guanosine diphosphate [cytosol] <=> Guanosine diphosphate [Golgi apparatus] | several | - | - | -
GTP Cyclohydrolase I | Guanosine triphosphate [cytosol] + H2O [cytosol] => Dihydroneopterin triphosphate [cytosol] + Formic acid [[] + Hydrogen Ion [cytosol] | several | - | 2643 | -
Major Facilitator (Mfs) Tcdb:2.A.1.13.1 | 2-Hydroxybutyric acid [cytosol] + Formic acid [[] <=> 2-Hydroxybutyric acid [extracellular space] + Formic acid [[] | several | - | 6566 | -
2-Hydroxybutyrate Symport with Proton | 2-Hydroxybutyric acid [extracellular space] + Hydrogen Ion [extracellular space] <=> 2-Hydroxybutyric acid [cytosol] + Hydrogen Ion [cytosol] | several | - | 9123 or 9194 or 6566 | -
Pyruvate Peroxisomal Transport via Proton Symport | Hydrogen Ion [cytosol] + Pyruvic acid [[] <=> Hydrogen Ion [compartment x] + Pyruvic acid [[] | several | - | 6566 or 9194 | -
(S)-Lactate:NAD+ Oxidoreductase | L-Lactic acid [compartment x] + NAD [compartment x] <=> Hydrogen Ion [compartment x] + NADH [compartment x] + Pyruvic acid [[] | several | - | 3945 or 3939 or 3948 | -
NAD (P) Transhydrogenase | Hydrogen Ion [cytosol] + NADH [mitochondrion] + NADP [mitochondrion] => Hydrogen Ion [mitochondrion] + NAD [mitochondrion] + NADPH [mitochondrion] | several | - | 23530 or 23530 | -
CTP:Pyruvate O2-Phosphotransferase | CDP [cytosol] + Hydrogen Ion [cytosol] + Phosphoenolpyruvic acid [cytosol] => Cytidine triphosphate [cytosol] + Pyruvic acid [[] | several | - | 5313 | -
L-Cysteine L-Homocysteine-Lyase (Deaminating) | L-Cysteine [cytosol] + H2O [cytosol] <=> Hydrogen sulfide [cytosol] + Hydrogen Ion [cytosol] + Ammonia [cytosol] + Pyruvic acid [[] | several | - | 1491 | -
Free Diffusion | Hydrogen sulfide [cytosol] <=> Hydrogen sulfide [extracellular space] | several | - | - | -
UTP:Pyruvate O2-Phosphotransferase | Hydrogen Ion [cytosol] + Phosphoenolpyruvic acid [cytosol] + Uridine 5'-diphosphate [cytosol] => Pyruvic acid [[] + Uridine triphosphate [cytosol] | several | - | 5313 | -
Major Facilitator (Mfs) Tcdb:2.A.1.13.1 | Propionic acid [cytosol] + Pyruvic acid [[] <=> Propionic acid [extracellular space] + Pyruvic acid [[] | several | - | 6566 | -
Major Facilitator (Mfs) Tcdb:2.A.1.13.1 | Acetoacetic acid [cytosol] + Propionic acid [extracellular space] <=> Acetoacetic acid [extracellular space] + Propionic acid [cytosol] | several | - | 6566 | -
Major Facilitator (Mfs) Tcdb:2.A.1.13.1 | Acetoacetic acid [cytosol] + All-trans-retinoic acid [extracellular space] <=> Acetoacetic acid [extracellular space] + All-trans-retinoic acid [cytosol] | several | - | 6566 | -
Acetoacetate Transport via Proton Symport | Acetoacetic acid [extracellular space] + Hydrogen Ion [extracellular space] <=> Acetoacetic acid [cytosol] + Hydrogen Ion [cytosol] | several | - | 6566 | -
DATP:Pyruvate O2-Phosphotransferase | dADP [cytosol] + Hydrogen Ion [cytosol] + Phosphoenolpyruvic acid [cytosol] => Deoxyadenosine triphosphate [cytosol] + Pyruvic acid [[] | several | - | 5313 | -
Transport of dATP into Mitochondria | Deoxyadenosine triphosphate [cytosol] => Deoxyadenosine triphosphate [mitochondrion] | several | - | - | -
Major Facilitator (Mfs) Tcdb:2.A.1.13.1 | Pyruvic acid [[] + All-trans-retinoic acid [cytosol] <=> Pyruvic acid [[] + All-trans-retinoic acid [extracellular space] | several | - | 6566 | -
RE1919C | Dopamine [cytosol] + Pyruvic acid [[] <=> Salsolinol 1-carboxylate [cytosol] + H2O [cytosol] | several | - | - | -
Pyruvate Kinase | dTDP [cytosol] + Hydrogen Ion [cytosol] + Phosphoenolpyruvic acid [cytosol] <=> Thymidine 5'-triphosphate [cytosol] + Pyruvic acid [[] | several | - | 5315 | -
Transport of dTTP into Mitochondria | Thymidine 5'-triphosphate [cytosol] => Thymidine 5'-triphosphate [mitochondrion] | several | - | - | -
D-Lactate Dehydrogenase | D-Lactic acid [cytosol] + NAD [cytosol] <=> Hydrogen Ion [cytosol] + NADH [cytosol] + Pyruvic acid [[] | several | - | 197257 or 197257 | -
DATP:Pyruvate O2-Phosphotransferase | dGDP [cytosol] + Hydrogen Ion [cytosol] + Phosphoenolpyruvic acid [cytosol] => dGTP [cytosol] + Pyruvic acid [[] | several | - | 5313 | -
Transport of dGTP into Mitochondria | dGTP [cytosol] => dGTP [mitochondrion] | several | - | - | -
L-Lactate Dehydrogenase | L-Lactic acid [cytosol] + NAD [cytosol] <=> Hydrogen Ion [cytosol] + NADH [cytosol] + Pyruvic acid [[] | several | - | 3939 or 3945 or 197257 | -
Tcdb:2.A.1.13.5 Tcdb:2.A.1.13.1 | 2-Ketobutyric acid [cytosol] + Hydrogen Ion [cytosol] => 2-Ketobutyric acid [mitochondrion] + Hydrogen Ion [mitochondrion] | several | - | 9194 or 6566 | -
Tcdb:2.A.1.13.5 Tcdb:2.A.1.13.1 | 2-Ketobutyric acid [mitochondrion] + Hydrogen Ion [cytosol] => 2-Ketobutyric acid [cytosol] + Hydrogen Ion [mitochondrion] | several | - | 9194 or 6566 | -
Transport by Monocarboxylate Transporter-2 into Extracellular Space | 2-Ketobutyric acid [extracellular space] + Hydrogen Ion [extracellular space] <=> 2-Ketobutyric acid [cytosol] + Hydrogen Ion [cytosol] | several | - | 9194 | -
"Transport of 5-Amino-4-Oxopentanoate, Proton Symport" | 5-Aminolevulinic acid [cytosol] + 2 Hydrogen Ion [cytosol] <=> 5-Aminolevulinic acid [extracellular space] + 2 Hydrogen Ion [extracellular space] | several | - | - | -
"Glutamate Transport via Na, H Symport And K Antiport" | L-Glutamic acid [extracellular space] + Hydrogen Ion [extracellular space] + Potassium [cytosol] + 3 Sodium [extracellular space] => L-Glutamic acid [cytosol] + Hydrogen Ion [cytosol] + Potassium [extracellular space] + 3 Sodium [cytosol] | several | - | 6511 or 6505 or 6507 or 6506 or 6512 | -
L-Lactate Reversible Transport via Proton Symport | Hydrogen Ion [extracellular space] + L-Lactic acid [extracellular space] <=> Hydrogen Ion [cytosol] + L-Lactic acid [cytosol] | several | - | 9194 or 23539 or 6566 or 9123 or 682 | -
Sodium Proton Antiporter (H:Na Is 1:1) | Hydrogen Ion [extracellular space] + Sodium [cytosol] <=> Hydrogen Ion [cytosol] + Sodium [extracellular space] | several | - | 84679 or 23315 | -
Transport of Orthophosphate | Hydrogen Ion [extracellular space] + Phosphate [extracellular space] <=> Hydrogen Ion [cytosol] + Phosphate [cytosol] | several | - | - | -
Pyruvate Kinase | ADP [cytosol] + Hydrogen Ion [cytosol] + Phosphoenolpyruvic acid [cytosol] => ATP [cytosol] + Pyruvic acid [[] | several | - | 5315 or 5313 or 5315 or 5313 or 5315 | -
Transport of Pyruvate Reversible via Proton Symport | Hydrogen Ion [extracellular space] + Pyruvic acid [[] <=> Hydrogen Ion [cytosol] + Pyruvic acid [[] | several | - | 9123 or 9194 or 6566 | -
"Glutamine Transport (Na, H Coupled)" | L-Glutamine [extracellular space] + Hydrogen Ion [cytosol] + 2 Sodium [extracellular space] <=> L-Glutamine [cytosol] + Hydrogen Ion [extracellular space] + 2 Sodium [cytosol] | several | - | 92745 or 10991 | -
L-Glutamine Transport via Electroneutral Transporter | L-Glutamine [cytosol] => L-Glutamine [mitochondrion] | several | - | - | -
Amino Acid-Polyamine-Organocation (Apc) Tcdb:2.A.3.8.1 | L-Glutamine [cytosol] + Glycine [extracellular space] <=> L-Glutamine [extracellular space] + Glycine [cytosol] | several | - | 8140 | -
L-Serine/L-Glutamine Na-Dependent Exchange (Gln-L In) | L-Glutamine [extracellular space] + Sodium [extracellular space] + L-Serine [cytosol] => L-Glutamine [cytosol] + Sodium [cytosol] + L-Serine [extracellular space] | several | - | 6510 | -
Amino Acid-Polyamine-Organocation (Apc) Tcdb:2.A.3.8.1 | L-Glutamine [extracellular space] + L-Methionine [cytosol] <=> L-Glutamine [cytosol] + L-Methionine [extracellular space] | several | - | 8140 | -
Amino Acid-Polyamine-Organocation (Apc) Tcdb:2.A.3.8.1 | L-Glutamine [extracellular space] + L-Proline [cytosol] <=> L-Glutamine [cytosol] + L-Proline [extracellular space] | several | - | 8140 | -
Amino Acid-Polyamine-Organocation (Apc) Tcdb:2.A.3.8.1 | L-Asparagine [cytosol] + L-Glutamine [extracellular space] <=> L-Asparagine [extracellular space] + L-Glutamine [cytosol] | several | - | 8140 | -
L-Asparagine Transport in via Sodium Symport | L-Asparagine [extracellular space] + Sodium [extracellular space] => L-Asparagine [cytosol] + Sodium [cytosol] | several | - | 81539 or 11254 or 54407 or 55089 or (340024 and 57393) or (340024 and 59272) | -
Amino Acid-Polyamine-Organocation (Apc) Tcdb:2.A.3.8.1 | L-Asparagine [cytosol] + L-Phenylalanine [extracellular space] <=> L-Asparagine [extracellular space] + L-Phenylalanine [cytosol] | several | - | 8140 | -
Major Facilitator (Mfs) Tcdb:2.A.1.44.1 | L-Asparagine [extracellular space] <=> L-Asparagine [cytosol] | several | - | 8501 | -
Transport of L-Phenylalanine via Diffusion | L-Phenylalanine [extracellular space] <=> L-Phenylalanine [cytosol] | several | - | 117247 or 124935 or 8501 | -
Amino Acid-Polyamine-Organocation (Apc) Tcdb:2.A.3.8.1 | Glycine [extracellular space] + L-Phenylalanine [cytosol] <=> Glycine [cytosol] + L-Phenylalanine [extracellular space] | several | - | 8140 | -
"Transport of Glycine via Sodium And Chloride Symport (2:1:1), Reversible" | Chloride ion [extracellular space] + Glycine [extracellular space] + 2 Sodium [extracellular space] <=> Chloride ion [cytosol] + Glycine [cytosol] + 2 Sodium [cytosol] | several | - | 6536 or 6536 | -
Bicarbonate Transport (Cl-/Hco3- Exchange) | Chloride ion [cytosol] + Hydrogen carbonate [extracellular space] <=> Chloride ion [extracellular space] + Hydrogen carbonate [cytosol] | several | - | 6522 or 83697 or 6521 or 6508 or 6508 | -
Na+-K+-Cl- Symport (NH4+) | 2 Chloride ion [extracellular space] + Sodium [extracellular space] + Ammonia [extracellular space] <=> 2 Chloride ion [cytosol] + Sodium [cytosol] + Ammonia [cytosol] | several | - | 6557 or 6558 | -
Na+-K+-Cl- Symport | 2 Chloride ion [extracellular space] + Potassium [extracellular space] + Sodium [extracellular space] <=> 2 Chloride ion [cytosol] + Potassium [cytosol] + Sodium [cytosol] | several | - | 6557 or 6558 | -
Glycine Reversible Transport via Sodium And Chloride Symport (3:1:1) | Chloride ion [extracellular space] + Glycine [extracellular space] + 3 Sodium [extracellular space] <=> Chloride ion [cytosol] + Glycine [cytosol] + 3 Sodium [cytosol] | several | - | 9152 | -
Transport of 3-Ureidopropionate | Ureidopropionic acid [extracellular space] + Chloride ion [extracellular space] + 2 Sodium [extracellular space] <=> Ureidopropionic acid [cytosol] + Chloride ion [cytosol] + 2 Sodium [cytosol] | several | - | - | -
Transport of 3-Ureidopropionate | Ureidopropionic acid [extracellular space] + Hydrogen Ion [extracellular space] <=> Ureidopropionic acid [cytosol] + Hydrogen Ion [cytosol] | several | - | - | -
Hydroxypyruvate Reductase (NADPH) | Hydrogen Ion [cytosol] + Hydroxypyruvic acid [[] + NADPH [cytosol] => Glyceric acid [cytosol] + NADP [cytosol] | several | - | 9380 | -
"Transport of D-Glycerate, Diffusion" | Glyceric acid [cytosol] <=> Glyceric acid [extracellular space] | several | - | - | -
Transport of Glycine with Symport of Sodium And Antiport of Proton by Snat5 Transporter | Glycine [extracellular space] + Hydrogen Ion [cytosol] + Sodium [extracellular space] <=> Glycine [cytosol] + Hydrogen Ion [extracellular space] + Sodium [cytosol] | several | - | 92745 | -
"Transport of Glycine, Passive, Mitochondrial" | Glycine [cytosol] <=> Glycine [mitochondrion] | several | - | - | -
"Transport of Glycine, Passive, Peroxisomal" | Glycine [cytosol] <=> Glycine [compartment x] | several | - | - | -
Phosphoribosylglycinamide Synthase | ATP [cytosol] + Glycine [cytosol] + 5-Phosphoribosylamine [cytosol] => ADP [cytosol] + Glycineamideribotide [[] + Hydrogen Ion [cytosol] + Phosphate [cytosol] | several | - | 2618 or 2618 | -
Serotonin Transport by Ent4 | Hydrogen Ion [extracellular space] + Serotonin [extracellular space] <=> Hydrogen Ion [cytosol] + Serotonin [cytosol] | several | - | 222962 | -
Glycine Reversible Transport via Proton Symport | Glycine [extracellular space] + Hydrogen Ion [extracellular space] <=> Glycine [cytosol] + Hydrogen Ion [cytosol] | several | - | 153201 or 206358 | -
Y+Lat2 Utilized Transport | Glycine [cytosol] + L-Isoleucine [extracellular space] + Sodium [extracellular space] => Glycine [extracellular space] + L-Isoleucine [cytosol] + Sodium [cytosol] | several | - | 9057 | -
Transport of Glycine via Sodium Symport | Glycine [extracellular space] + Sodium [extracellular space] => Glycine [cytosol] + Sodium [cytosol] | several | - | 81539 or 11254 or 54407 or 55089 or (340024 and 57393) or (340024 and 59272) | -
L-Threonine/Glycine Reversible Antiport | Glycine [cytosol] + L-Threonine [extracellular space] <=> Glycine [extracellular space] + L-Threonine [cytosol] | several | - | 56301 and 6520 | -
Amino Acid-Polyamine-Organocation (Apc) Tcdb:2.A.3.8.1 | L-Phenylalanine [extracellular space] + L-Threonine [cytosol] <=> L-Phenylalanine [cytosol] + L-Threonine [extracellular space] | several | - | 8140 | -
Amino Acid-Polyamine-Organocation (Apc) Tcdb:2.A.3.8.1 | L-Alanine [extracellular space] + L-Phenylalanine [cytosol] <=> L-Alanine [cytosol] + L-Phenylalanine [extracellular space] | several | - | 8140 | -
Y+Lat2 Utilized Transport | L-Alanine [cytosol] + Sodium [extracellular space] + L-Phenylalanine [extracellular space] => L-Alanine [extracellular space] + Sodium [cytosol] + L-Phenylalanine [cytosol] | several | - | 9057 | -
Alanine-Sodium Symporter | L-Alanine [extracellular space] + Sodium [extracellular space] => L-Alanine [cytosol] + Sodium [cytosol] | several | - | 54407 or 6542 or 11254 or 6541 or 81539 or 55089 or 84889 or (340024 and 57393) or (340024 and 59272) | -
Transport of Alanine via Pat4 | L-Alanine [extracellular space] <=> L-Alanine [cytosol] | several | - | 120103 | -
Amino Acid-Polyamine-Organocation (Apc) Tcdb:2.A.3.8.1 | L-Phenylalanine [cytosol] + L-Serine [extracellular space] <=> L-Phenylalanine [extracellular space] + L-Serine [cytosol] | several | - | 8140 | -

Subsystem: Transport